Pyruvate metabolism in Streptococcus oralis ATCC 35037
Subsystem of 655813.19 (emmamglass/ProbioticsAndWomensHealth), a genome-scale metabolic model of Streptococcus oralis ATCC 35037. It holds 8 reactions and 14 genes.
The model file names no subsystems; reactions are grouped by the subsystem or pathway that their identifiers have in BiGG, VMH, KEGG or MetaCyc, so a group may be only a fragment of its pathway.
Gene identifiers with a prefix, such as lao:AOX59_05330, appear to be sequence matches in KEGG and can belong to other species.

1. Glyoxalase Ii (rxn33079_c), EC 3.1.2.6
   (R)-S-Lactoylglutathione + H2O <=> D-Lactate + GSH + H+  (cytosol)
   Genes: lao:AOX59_05330 or ccb:Clocel_2069 or spib:G8759_14415 or stv:V470_07315 or plm:Plim_1183 or phx:KGNDJEFE_00345

2. (R)-S-Lactoylglutathione methylglyoxal-lyase (isomerizing) (rxn38132_c), EC 4.4.1.5
   (R)-S-Lactoylglutathione <=> 2-Oxopropanal + GSH  (cytosol)
   Genes: pcv:BCS7_06330 or sgo:SGO_1035

3. ATP:pyruvate, water phosphotransferase (rxn33266_c), EC 2.7.9.2
   H2O + ATP + Pyruvate => Phosphate + AMP + Phosphoenolpyruvate + 3 H+  (cytosol)
   Genes: hje:HacjB3_13120

4. Phosphoenolpyruvate Carboxylase (rxn32421_c), EC 4.1.1.31
   H2O + CO2 + Phosphoenolpyruvate <=> Phosphate + Oxaloacetate + H+  (cytosol)
   Genes: stv:V470_05445

5. NTP:pyruvate O2-phosphotransferase (rxn01667_c), EC 2.7.1.40
   NTP + Pyruvate <=> NDP + Phosphoenolpyruvate + H+  (cytosol)
   Genes: stv:V470_05355

6. Pyruvate:oxygen 2-oxidoreductase (phosphorylating) (rxn00152_c), EC 1.2.3.3
   O2 + Phosphate + Pyruvate + H+ => Acetylphosphate + CO2 + H2O2  (cytosol)
   Genes: sgo:SGO_0292

7. Acylphosphatase (rxn34196_c), EC 3.6.1.7
   H2O + Acetylphosphate => Phosphate + Acetate + H+  (cytosol)
   Genes: sor:SOR_0257

8. Pyruvate Formate Lyase (rxn34258_c), EC 2.3.1.54
   CoA + Pyruvate <=> Acetyl-CoA + Formate  (cytosol)
   Genes: sor:SOR_1669

Genes: stv:V470_05445, lao:AOX59_05330, ccb:Clocel_2069, spib:G8759_14415, stv:V470_07315, plm:Plim_1183, phx:KGNDJEFE_00345, pcv:BCS7_06330, sgo:SGO_1035, hje:HacjB3_13120, sor:SOR_0257, sgo:SGO_0292, sor:SOR_1669, stv:V470_05355